One subsystem of KBase model GCF_000972865.1, a genome-scale metabolic model of Pseudoxanthomonas suwonensis: 12 reactions and 12 genes.
The model file names no subsystems; reactions are grouped by the subsystem or pathway that their identifiers have in BiGG, VMH, KEGG or MetaCyc, so a group may be only a fragment of its pathway.

reaction | equation | compartment | EC | gene rule | PMID
UDP-N-acetylmuramate:NADP+ oxidoreductase | NADP + UDP-MurNAc ⇌ NADPH + H+ + UDP-N-acetylglucosamine enolpyruvate | cytosol | 1.1.1.158, 1.3.1.98 | WQ53_RS01195 | -
Phosphoenolpyruvate:UDP-N-acetyl-D-glucosamine 1-carboxyvinyl-transferase | UDP-N-acetylglucosamine + Phosphoenolpyruvate ⇌ Phosphate + UDP-N-acetylglucosamine enolpyruvate | cytosol | 2.5.1.7 | WQ53_RS13415 | -
chitobiose N-acetylglucosaminohydrolase | H2O + Chitobiose → 2 N-Acetyl-D-glucosamine | cytosol | 3.2.1.52 | WQ53_RS06785 and WQ53_RS10240 and WQ53_RS05620 | -
ATP:N-acetyl-D-glucosamine 6-phosphotransferase | ATP + N-Acetyl-D-glucosamine ⇌ ADP + H+ + N-Acetyl-D-glucosamine 6-phosphate | cytosol | 2.7.1.59 | WQ53_RS06775 | -
N-Acetyl-D-glucosamine-6-phosphate amidohydrolase | H2O + N-Acetyl-D-glucosamine 6-phosphate ⇌ Acetate + D-Glucosamine phosphate | cytosol | 3.5.1.25 | WQ53_RS06755 | -
D-glucosamine-6-phosphate aminohydrolase (ketol isomerizing) | H2O + D-Glucosamine phosphate → NH3 + D-fructose-6-phosphate | cytosol | 3.5.99.6 | WQ53_RS06760 | -
D-Glucosamine 1-phosphate 1,6-phosphomutase | D-Glucosamine1-phosphate ⇌ D-Glucosamine phosphate | cytosol | 5.4.2.10 | WQ53_RS14015 | -
Acetyl-CoA:D-glucosamine-1-phosphate N-acetyltransferase | Acetyl-CoA + D-Glucosamine1-phosphate → CoA + H+ + N-Acetyl-D-glucosamine1-phosphate | cytosol | 2.3.1.157 | WQ53_RS10885 | -
UTP:N-acetyl-alpha-D-glucosamine-1-phosphate uridylyltransferase | UTP + N-Acetyl-D-glucosamine1-phosphate ⇌ PPi + UDP-N-acetylglucosamine | cytosol | 2.7.7.23 | WQ53_RS10885 | -
UDP-N-acetyl-D-glucosamine 2-epimerase | H2O + UDP-N-acetylglucosamine → UDP + N-Acetyl-D-mannosamine | cytosol | 3.2.1.183, 5.1.3.14 | WQ53_RS11095 | -
UDP-N-acetyl-D-glucosamine 4-epimerase | UDP-N-acetylglucosamine ⇌ UDP-N-acetyl-D-galactosamine | cytosol | 5.1.3.2, 5.1.3.7 | WQ53_RS12825 | -
UDP-N-acetyl-D-glucosamine 2-epimerase | UDP-N-acetylglucosamine ⇌ UDP-N-acetyl-D-mannosamine | cytosol | 5.1.3.14 | WQ53_RS11095 | -

Genes: WQ53_RS11095, WQ53_RS12825, WQ53_RS06755, WQ53_RS06760, WQ53_RS01195, WQ53_RS13415, WQ53_RS06785, WQ53_RS10240, WQ53_RS05620, WQ53_RS10885, WQ53_RS06775, WQ53_RS14015

Subsystem: Amino sugar and nucleotide sugar metabolism